YL58 (AGStecher/OMM12-Resource): L-glutamate degradation II
Organism: Blautia producta
8 reactions and 3 genes.

- 2-Oxoglutarate + L-Aspartate ⇌ L-Glutamate + Oxaloacetate in the cytosol. L-Aspartate:2-oxoglutarate aminotransferase (EC 2.6.1.1), encoded by QQQ92726_1.
- 2-Oxoglutarate + L-Phenylalanine ⇌ L-Glutamate + Phenylpyruvate in the cytosol. L-Phenylalanine:2-oxoglutarate aminotransferase (EC 2.6.1.1, 2.6.1.57, 2.6.1.27), encoded by QQQ92726_1.
- 2-Oxoglutarate + L-Tyrosine ⇌ L-Glutamate + p-hydroxyphenylpyruvate in the cytosol. L-Tyrosine:2-oxoglutarate aminotransferase (EC 2.6.1.1), encoded by QQQ92726_1.
- 2-Oxoglutarate + L-Cysteine ⇌ L-Glutamate + Mercaptopyruvate in the cytosol. L-Cysteine:2-oxoglutarate aminotransferase (EC 2.6.1.1), encoded by QQQ92726_1.
- 2-Oxoglutarate + L-Cysteate ⇌ L-Glutamate + 3-Sulfopyruvate in the cytosol. L-Cysteate:2-oxoglutarate aminotransferase (EC 2.6.1.1), encoded by QQQ92726_1.
- 2-Oxoglutarate + 3-Sulfinoalanine ⇌ L-Glutamate + 3-Sulfinopyruvate in the cytosol. 3-Sulfino-L-alanine:2-oxoglutarate aminotransferase (EC 2.6.1.1), encoded by QQQ92726_1.
- 2-Oxoglutarate + (2S,4R)-2-amino-4-hydroxypentanedioate ⇌ L-Glutamate + (2R)-2-hydroxy-4-oxopentanedioate in the cytosol. L-erythro-4-Hydroxyglutamate:2-oxoglutarate aminotransferase (EC 2.6.1.1), encoded by QQQ92726_1.
- L-Aspartate → NH3 + Fumarate in the cytosol. L-Aspartate ammonia-lyase (EC 4.3.1.1), encoded by QQQ93509_1 or QQQ93956_1.

Genes: QQQ92726_1, QQQ93509_1, QQQ93956_1